Terpenoid backbone biosynthesis in Streptococcus agalactiae STIR CD 21
Subsystem of AGORA2 Streptococcus agalactiae STIR CD 21, a genome-scale metabolic model of Streptococcus agalactiae STIR CD 21, version 2.01. It holds 8 reactions and 6 genes.

1. geranylgeranyltranstransferase, EC 2.5.1.81
   2-trans,6-trans,10-trans-geranylgeranyl diphosphate(3-) + Isopentenyl diphosphate -> all-trans-Pentaprenyl diphosphate + Diphosphate  (cytosol)
   Genes: SAG0125_RS116165

2. trans-pentaprenyltranstransferase, EC 2.5.1.90
   Isopentenyl diphosphate + all-trans-Pentaprenyl diphosphate -> all-trans-Hexaprenyl diphosphate + Diphosphate  (cytosol)
   Genes: SAG0125_RS116165

3. trans-hexaprenyltranstransferase, EC 2.5.1.30
   all-trans-Hexaprenyl diphosphate + Isopentenyl diphosphate -> all-trans-Heptaprenyl diphosphate + Diphosphate  (cytosol)
   Genes: SAG0125_RS116165 and unknown gene

4. all-trans-Heptaprenyltransferase, EC 2.5.1.90
   all-trans-Heptaprenyl diphosphate + Isopentenyl diphosphate -> all-trans-Octaprenyl diphosphate + Diphosphate  (cytosol)

5. dimethylallyl-diphosphate:leachianone-G 2-dimethylallyltransferase
   Dimethylallyl diphosphate + Leachianone G <-> Diphosphate + Sophoraflavanone G  (cytosol)
   Genes: SAG0125_RS112175

6. 2-C-methyl-D-erythritol 4-phosphate cytidylyltransferase, EC 2.7.7.60
   2-C-methyl-D-erythritol 4-phosphate + CTP + proton -> 4-(cytidine 5-diphospho)-2-C-methyl-D-erythritol + Diphosphate  (cytosol)
   Genes: WP_001868335.1 or SAG0125_RS114235

7. 4-(cytidine 5-diphospho)-2-C-methyl-D-erythritol kinase, EC 2.7.1.148
   4-(cytidine 5-diphospho)-2-C-methyl-D-erythritol + ATP -> 2-phospho-4-(cytidine 5-diphospho)-2-C-methyl-D-erythritol + ADP + proton  (cytosol)
   Genes: SAG0125_RS113280

8. S-prenyl-L-cysteine:oxygen oxidoreductase
   Water + O2 + Prenyl-L-cysteine -> L-cysteine + Hydrogen peroxide + Prenal  (cytosol)
   Genes: WP_000438899.1